A KEGG organism pathway
Organism: Mycoplasmopsis cynos (Prokaryotes > Bacteria > Mycoplasmatota > Mycoplasmopsis) (part 1 of 2)
Projected from a reference pathway through KEGG orthologs, so not all of it need apply to this organism.

Reaction sequence 1
Step 1: alpha-D-Glucose <=> alpha-D-Glucose 6-phosphate. ATP + alpha-D-Glucose <=> ADP + alpha-D-Glucose 6-phosphate (R01786, EC 2.7.1.2). Catalysed by glucokinase: MCYN0066 (MCYN_0066).
Step 2: alpha-D-Glucose 6-phosphate <=> D-Fructose 6-phosphate (R13199, EC 5.3.1.9). Catalysed by glucose-6-phosphate isomerase: MCYN0420 (MCYN_0420).
Step 3: D-Fructose 6-phosphate <=> D-Fructose 1,6-bisphosphate. ATP + D-Fructose 6-phosphate <=> ADP + D-Fructose 1,6-bisphosphate (R00756, EC 2.7.1.11). Catalysed by 6-phosphofructokinase 1: MCYN0548 (MCYN_0548).
Step 4: D-Fructose 1,6-bisphosphate <=> Glycerone phosphate + D-Glyceraldehyde 3-phosphate (R01068, EC 4.1.2.13). Catalysed by fructose-bisphosphate aldolase, class II: MCYN0707 (MCYN_0707).
Step 5: Glycerone phosphate <=> D-Glyceraldehyde 3-phosphate. D-Glyceraldehyde 3-phosphate <=> Glycerone phosphate (R01015, EC 5.3.1.1). Catalysed by triosephosphate isomerase (TIM): MCYN0406 (MCYN_0406).
Step 6: D-Glyceraldehyde 3-phosphate <=> 3-Phospho-D-glyceroyl phosphate. D-Glyceraldehyde 3-phosphate + Orthophosphate + NAD+ <=> 3-Phospho-D-glyceroyl phosphate + NADH + H+ (R01061, EC 1.2.1.12). Catalysed by glyceraldehyde 3-phosphate dehydrogenase (phosphorylating): MCYN0479 (MCYN_0479).
Step 7: 3-Phospho-D-glyceroyl phosphate <=> 3-Phospho-D-glycerate. ATP + 3-Phospho-D-glycerate <=> ADP + 3-Phospho-D-glyceroyl phosphate (R01512, EC 2.7.2.3). Catalysed by phosphoglycerate kinase: MCYN0546 (MCYN_0546).
Step 8: 3-Phospho-D-glycerate <=> 2-Phospho-D-glycerate. 2-Phospho-D-glycerate <=> 3-Phospho-D-glycerate (R01518, EC 5.4.2.12). Catalysed by 2,3-bisphosphoglycerate-independent phosphoglycerate mutase: MCYN0684 (MCYN_0684).
Step 9: 2-Phospho-D-glycerate <=> Phosphoenolpyruvate. 2-Phospho-D-glycerate <=> Phosphoenolpyruvate + H2O (R00658, EC 4.2.1.11). Catalysed by enolase 1/2/3: MCYN0036 (MCYN_0036).
Step 10: Phosphoenolpyruvate <=> Pyruvate. ATP + Pyruvate <=> ADP + Phosphoenolpyruvate (R00200, EC 2.7.1.40). Catalysed by pyruvate kinase: MCYN0108 (MCYN_0108), MCYN0112 (MCYN_0112).

Reaction sequence 2
Step 1: Acetyl-CoA <=> Acetyl phosphate. Acetyl-CoA + Orthophosphate <=> CoA + Acetyl phosphate (R00230, EC 2.3.1.8). Catalysed by phosphate acetyltransferase: MCYN0517 (MCYN_0517).
Step 2: Acetyl phosphate <=> Acetate. ATP + Acetate <=> ADP + Acetyl phosphate (R00315, EC 2.7.2.1). Catalysed by acetate kinase: MCYN0802 (MCYN_0802).

Reaction sequence 3 (genes listed for only part of it)
Step 1: CO2 + D-Ribulose 1,5-bisphosphate <=> 3-Phospho-D-glycerate. Reaction R00024. No gene is listed for this step.
Step 2: 3-Phospho-D-glycerate <=> 3-Phospho-D-glyceroyl phosphate. Reaction R01512 (MCYN0546), as in step 7 of reaction sequence 1.
Step 3: 3-Phospho-D-glyceroyl phosphate <=> D-Glyceraldehyde 3-phosphate. Reaction R01061 (MCYN0479), as in step 6 of reaction sequence 1.
Step 4: D-Glyceraldehyde 3-phosphate <=> Glycerone phosphate. Reaction R01015 (MCYN0406), as in step 5 of reaction sequence 1.
Step 5: D-Glyceraldehyde 3-phosphate + Glycerone phosphate <=> D-Fructose 1,6-bisphosphate. Reaction R01068 (MCYN0707), as in step 4 of reaction sequence 1.
Step 6: D-Fructose 1,6-bisphosphate <=> D-Fructose 6-phosphate. Reaction R00762. No gene is listed for this step.
Step 7: D-Fructose 6-phosphate + D-Glyceraldehyde 3-phosphate <=> D-Erythrose 4-phosphate + D-Xylulose 5-phosphate (R01067, EC 2.2.1.1). Catalysed by transketolase: MCYN0264 (MCYN_0264).
Step 8: D-Erythrose 4-phosphate + Glycerone phosphate <=> Sedoheptulose 1,7-bisphosphate. Sedoheptulose 1,7-bisphosphate <=> Glycerone phosphate + D-Erythrose 4-phosphate (R01829, EC 4.1.2.13). Catalysed by fructose-bisphosphate aldolase, class II: MCYN0707.
Step 9: From the product of step 7: D-Erythrose 4-phosphate + D-Fructose 6-phosphate <=> Sedoheptulose 7-phosphate + D-Glyceraldehyde 3-phosphate. Reaction R08575. No gene is listed for this step.
Step 10: From the product of step 8: Sedoheptulose 1,7-bisphosphate <=> Sedoheptulose 7-phosphate. Reaction R01845. No gene is listed for this step.
Step 11: Sedoheptulose 7-phosphate + D-Glyceraldehyde 3-phosphate <=> D-Ribose 5-phosphate + D-Xylulose 5-phosphate (R01641, EC 2.2.1.1). Catalysed by transketolase: MCYN0264.
Step 12: D-Ribose 5-phosphate <=> D-Ribulose 5-phosphate (R01056, EC 5.3.1.6). Catalysed by ribose 5-phosphate isomerase B: MCYN0787 (MCYN_0787).
Step 13: From the product of step 11: D-Xylulose 5-phosphate <=> D-Ribulose 5-phosphate. D-Ribulose 5-phosphate <=> D-Xylulose 5-phosphate (R01529, EC 5.1.3.1). Catalysed by ribulose-phosphate 3-epimerase: MCYN0202 (MCYN_0202), MCYN0271 (MCYN_0271).
Step 14: D-Ribulose 5-phosphate <=> D-Ribulose 1,5-bisphosphate. Reaction R01523. No gene is listed for this step.

Reaction sequence 4 (genes listed for only part of it)
Step 1: Ascorbate <=> L-Ascorbate 6-phosphate. Protein N(pi)-phospho-L-histidine + Ascorbate <=> Protein histidine + L-Ascorbate 6-phosphate (R07671, EC 2.7.1.194). Catalysed by ascorbate PTS system EIIA or EIIAB component: MCYN0234 (MCYN_0234), MCYN0267 (MCYN_0267); ascorbate PTS system EIIB component: MCYN0235 (MCYN_0235), MCYN0266 (MCYN_0266); ascorbate PTS system EIIC component: MCYN0237 (MCYN_0237), MCYN0265 (MCYN_0265).
Step 2: L-Ascorbate 6-phosphate <=> 3-Dehydro-L-gulonate 6-phosphate. Reaction R07677. No gene is listed for this step.
Step 3: 3-Dehydro-L-gulonate 6-phosphate <=> L-Xylulose 5-phosphate. 3-Dehydro-L-gulonate 6-phosphate + H+ <=> L-Xylulose 5-phosphate + CO2 (R07125, EC 4.1.1.85). Catalysed by 3-dehydro-L-gulonate-6-phosphate decarboxylase: MCYN0233 (MCYN_0233).
Step 4: L-Xylulose 5-phosphate <=> L-Ribulose 5-phosphate. L-Ribulose 5-phosphate <=> L-Xylulose 5-phosphate (R03244, EC 5.1.3.22). Catalysed by L-ribulose-5-phosphate 3-epimerase: MCYN0232 (MCYN_0232).
Step 5: L-Ribulose 5-phosphate <=> D-Xylulose 5-phosphate (R05850, EC 5.1.3.4). Catalysed by L-ribulose-5-phosphate 4-epimerase: MCYN0231 (MCYN_0231).

Reaction sequence 5 (genes listed for only part of it)
Step 1: UMP <=> UDP. ATP + UMP <=> ADP + UDP (R00158, EC 2.7.4.22). Catalysed by uridylate kinase: MCYN0028 (MCYN_0028).
Step 2: UDP <=> UTP. Reaction R00156. No gene is listed for this step.
Step 3: UTP <=> CTP. ATP + UTP + Ammonia <=> ADP + Orthophosphate + CTP (R00571, EC 6.3.4.2). Catalysed by CTP synthase: MCYN0683 (MCYN_0683). Alternatively: ATP + UTP + L-Glutamine + H2O <=> ADP + Orthophosphate + CTP + L-Glutamate (R00573, EC 6.3.4.2). Catalysed by CTP synthase: MCYN0683.
Step 4: CTP <=> CDP. Reaction R00570. No gene is listed for this step.

Reaction sequence 6 (genes listed for only part of it)
Step 1: Tetrahydrofolate <=> 5,10-Methylenetetrahydrofolate. 5,10-Methylenetetrahydrofolate + Glycine + H2O <=> Tetrahydrofolate + L-Serine (R00945, EC 2.1.2.1). Catalysed by glycine hydroxymethyltransferase: MCYN0465 (MCYN_0465).
Step 2: 5,10-Methylenetetrahydrofolate <=> 5,10-Methenyltetrahydrofolate. 5,10-Methylenetetrahydrofolate + NADP+ <=> 5,10-Methenyltetrahydrofolate + NADPH (R01220, EC 1.5.1.5). Catalysed by methylenetetrahydrofolate dehydrogenase (NADP+) / methenyltetrahydrofolate cyclohydrolase: MCYN0549 (MCYN_0549).
Step 3: 5,10-Methenyltetrahydrofolate <=> 10-Formyltetrahydrofolate. 5,10-Methenyltetrahydrofolate + H2O <=> 10-Formyltetrahydrofolate + H+ (R01655, EC 3.5.4.9). Catalysed by methylenetetrahydrofolate dehydrogenase (NADP+) / methenyltetrahydrofolate cyclohydrolase: MCYN0549.
Step 4: 10-Formyltetrahydrofolate <=> Tetrahydrofolate. Reaction R00943. No gene is listed for this step.

Reaction sequence 7 (genes listed for only part of it)
Step 1: L-Methionine <=> S-Adenosyl-L-methionine. Orthophosphate + Diphosphate + S-Adenosyl-L-methionine <=> ATP + L-Methionine + H2O (R00177, EC 2.5.1.6). Catalysed by S-adenosylmethionine synthetase: MCYN0739 (MCYN_0739).
Step 2: S-Adenosyl-L-methionine <=> S-Adenosyl-L-homocysteine. S-Adenosyl-L-methionine + DNA cytosine <=> S-Adenosyl-L-homocysteine + 5-Methylcytosine in DNA (R04858, EC 2.1.1.37). Catalysed by DNA (cytosine-5)-methyltransferase 1: MCYN0141 (MCYN_0141), MCYN0305 (MCYN_0305).
Step 3: S-Adenosyl-L-homocysteine <=> L-Homocysteine. Reaction R00192. No gene is listed for this step.
Step 4: L-Serine + L-Homocysteine <=> L-Cystathionine. Reaction R01290. No gene is listed for this step.

Further reactions
  GTP <=> Formamidopyrimidine nucleoside triphosphate. GTP + H2O <=> Formamidopyrimidine nucleoside triphosphate (R00428, EC 3.5.4.16). Catalysed by GTP cyclohydrolase I: MCYN0498 (MCYN_0498).
  Formamidopyrimidine nucleoside triphosphate <=> 2,5-Diaminopyrimidine nucleoside triphosphate. Formamidopyrimidine nucleoside triphosphate + H2O <=> 2,5-Diaminopyrimidine nucleoside triphosphate + Formate (R05046, EC 3.5.4.16). Catalysed by GTP cyclohydrolase I: MCYN0498.
  2,5-Diaminopyrimidine nucleoside triphosphate <=> 2,5-Diamino-6-(5'-triphosphoryl-3',4'-trihydroxy-2'-oxopentyl)-amino-4-oxopyrimidine (R05048, EC 3.5.4.16). Catalysed by GTP cyclohydrolase I: MCYN0498.
  2,5-Diamino-6-(5'-triphosphoryl-3',4'-trihydroxy-2'-oxopentyl)-amino-4-oxopyrimidine <=> 7,8-Dihydroneopterin 3'-triphosphate. 7,8-Dihydroneopterin 3'-triphosphate + H2O <=> 2,5-Diamino-6-(5'-triphosphoryl-3',4'-trihydroxy-2'-oxopentyl)-amino-4-oxopyrimidine (R04639, EC 3.5.4.16). Catalysed by GTP cyclohydrolase I: MCYN0498.
  alpha-D-Glucose 6-phosphate <=> beta-D-Glucose 6-phosphate (R02739, EC 5.3.1.9). Catalysed by glucose-6-phosphate isomerase: MCYN0420.
  L-Glutamate <=> L-Glutamyl-tRNA(Glu). tRNA(Glu) + L-Glutamate + ATP <=> L-Glutamyl-tRNA(Glu) + Diphosphate + AMP (R05578, EC 6.1.1.24). Catalysed by nondiscriminating glutamyl-tRNA synthetase: MCYN0169 (MCYN_0169).
  Glycine <=> Ammonia. Glycine + Tetrahydrofolate + NAD+ <=> 5,10-Methylenetetrahydrofolate + Ammonia + CO2 + NADH + H+ (R01221, EC 1.4.1.27). Catalysed by dihydrolipoyl dehydrogenase: MCYN0508 (MCYN_0508).
  Uridine <=> alpha-D-Ribose 1-phosphate. Uridine + Orthophosphate <=> Uracil + alpha-D-Ribose 1-phosphate (R01876, EC 2.4.2.2). Catalysed by pyrimidine-nucleoside phosphorylase: MCYN0345 (MCYN_0345).
  Guanosine <=> alpha-D-Ribose 1-phosphate. Guanosine + Orthophosphate <=> Guanine + alpha-D-Ribose 1-phosphate (R02147, EC 2.4.2.1). Catalysed by purine-nucleoside phosphorylase: MCYN0344 (MCYN_0344).
  5-Amino-6-(5'-phospho-D-ribitylamino)uracil <=> 5-Amino-6-(1-D-ribitylamino)uracil. 5-Amino-6-(5'-phospho-D-ribitylamino)uracil + H2O <=> 5-Amino-6-(1-D-ribitylamino)uracil + Orthophosphate (R07280, EC 3.1.3.104). Catalysed by 5-amino-6-(5-phospho-D-ribitylamino)uracil phosphatase: MCYN0040 (MCYN_0040).
  Riboflavin <=> FMN. ATP + Riboflavin <=> ADP + FMN (R00549, EC 2.7.1.26). Catalysed by riboflavin kinase / FMN adenylyltransferase: MCYN0209 (MCYN_0209).
  FMN <=> FAD. ATP + FMN <=> Diphosphate + FAD (R00161, EC 2.7.7.2). Catalysed by riboflavin kinase / FMN adenylyltransferase: MCYN0209.
  Adenylyl-[sulfur-carrier protein] <=> Thiocarboxy-[sulfur-carrier protein]. [Enzyme]-S-sulfanylcysteine + Adenylyl-[sulfur-carrier protein] + Reduced acceptor <=> AMP + Thiocarboxy-[sulfur-carrier protein] + [Enzyme]-cysteine + Acceptor (R07461, EC 2.8.1.4). Catalysed by tRNA uracil 4-sulfurtransferase: MCYN0240 (MCYN_0240).
  Nicotinate D-ribonucleotide <=> Deamino-NAD+. ATP + Nicotinate D-ribonucleotide <=> Diphosphate + Deamino-NAD+ (R03005, EC 2.7.7.18). Catalysed by nicotinate-nucleotide adenylyltransferase: MCYN0162 (MCYN_0162).
  Deamino-NAD+ <=> NAD+. ATP + Deamino-NAD+ + Ammonia <=> AMP + Diphosphate + NAD+ (R00189, EC 6.3.1.5). Catalysed by NAD+ synthase: MCYN0674 (MCYN_0674).
  Enzyme N6-(dihydrolipoyl)lysine <=> Enzyme N6-(lipoyl)lysine. Enzyme N6-(dihydrolipoyl)lysine + NAD+ <=> Enzyme N6-(lipoyl)lysine + NADH + H+ (R07618, EC 1.8.1.4). Catalysed by dihydrolipoyl dehydrogenase: MCYN0508.
  D-Fructose 6-phosphate <=> D-Mannose 6-phosphate. D-Mannose 6-phosphate <=> D-Fructose 6-phosphate (R00772, EC 5.3.1.8). Catalysed by mannose-6-phosphate isomerase: MCYN0263 (MCYN_0263).
  Anthraniloyl-CoA <=> 2-Methylquinolin-4-ol. Anthraniloyl-CoA + 2 Malonyl-CoA <=> 2-Methylquinolin-4-ol + 3 CO2 + 3 CoA (R12049, EC 2.3.1.-). Catalysed by acyl carrier protein: MCYN0201 (MCYN_0201).
  Inosine <=> Hypoxanthine. Inosine + Orthophosphate <=> Hypoxanthine + alpha-D-Ribose 1-phosphate (R01863, EC 2.4.2.1). Catalysed by purine-nucleoside phosphorylase: MCYN0344.
  Thiamin monophosphate <=> Thiamine. Thiamin monophosphate + H2O <=> Thiamine + Orthophosphate (R02135, EC 3.1.3.100). Catalysed by ribosome biogenesis GTPase / thiamine phosphate phosphatase: MCYN0203 (MCYN_0203).
  2-trans,6-trans-Farnesal <=> Farnesoic acid. 2-trans,6-trans-Farnesal + NAD+ + H2O <=> Farnesoic acid + NADH + H+ (R08146, EC 1.2.1.3). Catalysed by aldehyde dehydrogenase (NAD+): MCYN0083 (MCYN_0083).
  (Gal)1 (GlcNAc)2 (S)1 <=> (Gal)1 (GlcNAc)1 (S)1. G13074 + H2O <=> G01391 + N-Acetyl-D-glucosamine (R07809, EC 3.2.1.52). Catalysed by hexosaminidase: MCYN0770 (MCYN_0770), MCYN0782 (MCYN_0782), MCYN0784 (MCYN_0784).
  (Gal)1 (GlcNAc)2 (S)2 <=> (Gal)1 (GlcNAc)1 (S)1. G13073 + H2O <=> G01391 + N-Acetyl-D-glucosamine 6-sulfate (R07810, EC 3.2.1.52). Catalysed by hexosaminidase: MCYN0770, MCYN0782, MCYN0784.
  dTMP <=> dTDP. ATP + dTMP <=> ADP + dTDP (R02094, EC 2.7.4.9). Catalysed by dTMP kinase: MCYN0832 (MCYN_0832).
  Pantothenate <=> D-4'-Phosphopantothenate. ATP + Pantothenate <=> ADP + D-4'-Phosphopantothenate (R03018, EC 2.7.1.33). Catalysed by type III pantothenate kinase: MCYN0412 (MCYN_0412).
  Dephospho-CoA <=> CoA. ATP + Dephospho-CoA <=> ADP + CoA (R00130, EC 2.7.1.24). Catalysed by dephospho-CoA kinase: MCYN0483 (MCYN_0483).
  (GalNAc)2 (GlcA)1 (S)1 <=> DWA-2. G13043 + H2O <=> DWA-2 + N-Acetylgalactosamine (R07824, EC 3.2.1.35). Catalysed by hyaluronoglucosaminidase: MCYN0715 (MCYN_0715).
  3-Aminopropanal <=> beta-Alanine. 3-Aminopropanal + NAD+ + H2O <=> beta-Alanine + NADH + H+ (R00904, EC 1.2.1.3). Catalysed by aldehyde dehydrogenase (NAD+): MCYN0083.
  AMP <=> ADP. ATP + AMP <=> 2 ADP (R00127, EC 2.7.4.3). Catalysed by adenylate kinase: MCYN0050 (MCYN_0050).
  GMP <=> GDP. ATP + GMP <=> ADP + GDP (R00332, EC 2.7.4.8). Catalysed by guanylate kinase: MCYN0206 (MCYN_0206).
  N4-Acetylaminobutanal <=> 4-Acetamidobutanoate. N4-Acetylaminobutanal + NAD+ + H2O <=> 4-Acetamidobutanoate + NADH + H+ (R05050, EC 1.2.1.3). Catalysed by aldehyde dehydrogenase (NAD+): MCYN0083.
  Dihydrolipoylprotein <=> Lipoylprotein. Dihydrolipoylprotein + NAD+ <=> Lipoylprotein + NADH + H+ (R03815, EC 1.8.1.4). Catalysed by dihydrolipoyl dehydrogenase: MCYN0508.
  1-Acyl-sn-glycerol 3-phosphate <=> Phosphatidate. Phosphatidate + CoA <=> 1-Acyl-sn-glycerol 3-phosphate + Acyl-CoA (R02241, EC 2.3.1.51). Catalysed by 1-acyl-sn-glycerol-3-phosphate acyltransferase: MCYN0393 (MCYN_0393).
  2,5-Dioxopentanoate <=> 2-Oxoglutarate. 2,5-Dioxopentanoate + NADP+ + H2O <=> 2-Oxoglutarate + NADPH + H+ (R00264, EC 1.2.1.3). Catalysed by aldehyde dehydrogenase (NAD+): MCYN0083.
  Phosphatidate <=> CDP-diacylglycerol. CTP + Phosphatidate <=> Diphosphate + CDP-diacylglycerol (R01799, EC 2.7.7.41). Catalysed by phosphatidate cytidylyltransferase: MCYN0037 (MCYN_0037).
  Starch <=> D-Glucose 1-phosphate. Starch + Orthophosphate <=> Amylose + D-Glucose 1-phosphate (R02111, EC 2.4.1.1). Catalysed by pullulanase: MCYN0085 (MCYN_0085).
  D-Ribose 5-phosphate <=> 5-Phospho-alpha-D-ribose 1-diphosphate. ATP + D-Ribose 5-phosphate <=> AMP + 5-Phospho-alpha-D-ribose 1-diphosphate (R01049, EC 2.7.6.1). Catalysed by ribose-phosphate pyrophosphokinase: MCYN0105 (MCYN_0105).
  2-Oxoadipate <=> Glutaryl-CoA. 2-Oxoadipate + CoA + NAD+ <=> Glutaryl-CoA + CO2 + NADH + H+ (R01933, EC 1.2.1.-). Catalysed by dihydrolipoyl dehydrogenase: MCYN0508.
  Octanoic acid <=> [Lipoyl-carrier protein E2]-N6-octanoyl-L-lysine. ATP + Octanoic acid + Lipoyl-carrier protein E2 <=> [Lipoyl-carrier protein E2]-N6-octanoyl-L-lysine + AMP + Diphosphate (R12429, EC 6.3.1.20). Catalysed by lipoate---protein ligase: MCYN0409 (MCYN_0409).
  CoA <=> Acyl-carrier protein. CoA + Apo-[acyl-carrier protein] <=> Adenosine 3',5'-bisphosphate + Acyl-carrier protein (R01625, EC 2.7.8.7). Catalysed by holo-[acyl-carrier protein] synthase: MCYN0391 (MCYN_0391).
  Propanoyl-CoA <=> Propanoyl phosphate. Propanoyl-CoA + Orthophosphate <=> Propanoyl phosphate + CoA (R00921, EC 2.3.1.8). Catalysed by phosphate acetyltransferase: MCYN0517.
  Acetaldehyde <=> Acetate. Acetaldehyde + NAD+ + H2O <=> Acetate + NADH + H+ (R00710, EC 1.2.1.3). Catalysed by aldehyde dehydrogenase (NAD+): MCYN0083.
  Pyruvate <=> Acetyl-CoA. Pyruvate + CoA + NAD+ <=> Acetyl-CoA + CO2 + NADH + H+ (R00209, EC 1.2.1.104). Catalysed by pyruvate dehydrogenase E1 component subunit alpha: MCYN0511 (MCYN_0511); pyruvate dehydrogenase E1 component subunit beta: MCYN0510 (MCYN_0510); dihydrolipoyl dehydrogenase: MCYN0508; pyruvate dehydrogenase E2 component (dihydrolipoyllysine-residue acetyltransferase): MCYN0509 (MCYN_0509).
  Pyruvate <=> (R)-Lactate. (R)-Lactate + NAD+ <=> Pyruvate + NADH + H+ (R00704, EC 1.1.1.28). Catalysed by D-lactate dehydrogenase: MCYN0624 (MCYN_0624).
  Phosphoenolpyruvate <=> Pyruvate. Nucleoside triphosphate + Pyruvate <=> NDP + Phosphoenolpyruvate (R02320, EC 2.7.1.40). Catalysed by pyruvate kinase: MCYN0108, MCYN0112.
  2-Oxoglutarate <=> Succinyl-CoA. 2-Oxoglutarate + CoA + NAD+ <=> Succinyl-CoA + CO2 + NADH + H+ (R08549, EC 1.2.1.105). Catalysed by dihydrolipoyl dehydrogenase: MCYN0508.
  (S)-Methylmalonate semialdehyde <=> Methylmalonate. (S)-Methylmalonate semialdehyde + NAD+ + H2O <=> Methylmalonate + NADH + H+ (R03869, EC 1.2.1.3). Catalysed by aldehyde dehydrogenase (NAD+): MCYN0083.
  GDP <=> GTP. GTP + Pyruvate <=> GDP + Phosphoenolpyruvate (R00430, EC 2.7.1.40). Catalysed by pyruvate kinase: MCYN0108, MCYN0112.
  Guanine <=> GMP. GMP + Diphosphate <=> Guanine + 5-Phospho-alpha-D-ribose 1-diphosphate (R01229, EC 2.4.2.8). Catalysed by hypoxanthine phosphoribosyltransferase: MCYN0139 (MCYN_0139).
  Xanthine <=> Xanthosine 5'-phosphate. Xanthosine 5'-phosphate + Diphosphate <=> Xanthine + 5-Phospho-alpha-D-ribose 1-diphosphate (R02142, EC 2.4.2.8). Catalysed by hypoxanthine phosphoribosyltransferase: MCYN0139.
  Xanthosine <=> Xanthine. Xanthosine + Orthophosphate <=> Xanthine + alpha-D-Ribose 1-phosphate (R02297, EC 2.4.2.1). Catalysed by purine-nucleoside phosphorylase: MCYN0344.
  Deoxyguanosine <=> Guanine. Deoxyguanosine + Orthophosphate <=> Guanine + 2-Deoxy-D-ribose 1-phosphate (R01969, EC 2.4.2.1). Catalysed by purine-nucleoside phosphorylase: MCYN0344.
  Tetrahydrofolate <=> 10-Formyltetrahydrofolate. L-Methionyl-tRNA + 10-Formyltetrahydrofolate <=> Tetrahydrofolate + N-Formylmethionyl-tRNA (R03940, EC 2.1.2.9). Catalysed by methionyl-tRNA formyltransferase: MCYN0480 (MCYN_0480).
  Adenosine <=> Adenine. Adenosine + Orthophosphate <=> Adenine + alpha-D-Ribose 1-phosphate (R01561, EC 2.4.2.1). Catalysed by purine-nucleoside phosphorylase: MCYN0344.
  AMP <=> Adenine. AMP + Diphosphate <=> Adenine + 5-Phospho-alpha-D-ribose 1-diphosphate (R00190, EC 2.4.2.7). Catalysed by adenine phosphoribosyltransferase: MCYN0731 (MCYN_0731).
  dATP <=> dADP. dATP + Pyruvate <=> dADP + Phosphoenolpyruvate (R01138, EC 2.7.1.40). Catalysed by pyruvate kinase: MCYN0108, MCYN0112.
  dADP <=> dAMP. ATP + dAMP <=> ADP + dADP (R01547, EC 2.7.4.3). Catalysed by adenylate kinase: MCYN0050.

Name of this pathway: Metabolic pathways - Mycoplasmopsis cynos
KEGG pathway mcy01100
Class: Pathway map
